One subsystem of Path2Models BMID000000141065, a genome-scale metabolic model of Enterobacter cloacae EcWSU1: 2 reactions and 4 genes.
The model assigns no subsystems; reactions are grouped by the KEGG pathway of their KEGG reaction, so a group may be only a fragment of its pathway. Arrows are two-way because the pipeline did not curate directions.

reaction | equation | compartment | EC | gene rule | PMID
R05440 | H(+) + NADH(2-) + ethylbenzene + dioxygen <=> cis-1,2-dihydro-3-ethylcatechol + NAD(+) | intracellular | 1.14.12.- | EcWSU1_03737 | -
R05506 | CoA + 3-oxo-3-phenylpropionyl-CoA <=> acetyl-CoA(4-) + benzoyl-CoA | intracellular | 2.3.1.-, 2.3.1.16 | MetaCyc_GHCE_3273_MONOMER or MetaCyc_GHCE_3274_MONOMER or MetaCyc_GHCE_4430_MONOMER | -

Subsystem: Ethylbenzene degradation